EMBL GEMs Plesiomonas shigelloides NCTC10360: Murein Recycling
Organism: Plesiomonas shigelloides NCTC10360
30 reactions and 30 genes.
The model file names no subsystems; reactions are grouped by the subsystem or pathway that their identifiers have in BiGG, VMH, KEGG or MetaCyc, so a group may be only a fragment of its pathway.

1. L-alanyl-gamma-glutamate epimerase, EC 5.1.1.20
   L-alanine-D-glutamate <-> L-alanine-L-glutamate  (cytosol)

2. L-alanyl-gamma-L-glutamate peptidase, EC 3.4.13.18
   L-alanine-L-glutamate + H2O -> L-Alanine + L-Glutamate  (cytosol)
   Genes: WP_064978075.1

3. Murein D,D-endopeptidase (murein3px4p) (periplasm)
   H2O + Two disacharide linked murein units, tripeptide crosslinked tetrapeptide (A2pm->D-ala) (middle of chain) -> Two linked disacharide tetrapeptide and tripeptide murein units (uncrosslinked, middle of chain)  (periplasm)
   Genes: pbpG or WP_064977422.1 or WP_064978181.1

4. Murein lytic transglycosylase (murein4p3p) (periplasm)
   Two linked disacharide tetrapeptide and tripeptide murein units (uncrosslinked, middle of chain) -> N-Acetyl-D-glucosamine(anhydrous)N-Acetylmuramyl-tripeptide + N-Acetyl-D-glucosamine(anhydrous)N-Acetylmuramyl-tetrapeptide  (periplasm)
   Genes: LPH35_RS08430 or LPH35_RS13345 or WP_047708176.1 or WP_064977221.1 or WP_064977246.1 or WP_064978029.1 or WP_064978508.1

5. N-Acetyl-D-glucosamine(anhydrous)N-Acetylmuramyl-tripeptide amidase (periplasm)
   N-Acetyl-D-glucosamine(anhydrous)N-Acetylmuramyl-tripeptide + H2O -> L-alanine-D-glutamate-meso-2,6-diaminoheptanedioate + N-Acetyl-D-glucosamine(anhydrous)N-Acetylmuramic acid  (periplasm)
   Genes: WP_064978246.1

6. Tripeptide (LalaDgluMdap) transport via ABC system (periplasm)
   ATP [cytosol] + H2O [cytosol] + L-alanine-D-glutamate-meso-2,6-diaminoheptanedioate [periplasm] -> L-alanine-D-glutamate-meso-2,6-diaminoheptanedioate [cytosol] + ADP [cytosol] + H+ [cytosol] + Phosphate [cytosol]
   Genes: oppC and LPH35_RS03055 and oppB and WP_064977501.1 and WP_064978442.1

7. UDP-N-acetylmuramate:L-alanyl-gamma-D-glutamyl-meso-diaminopimelate ligase
   L-alanine-D-glutamate-meso-2,6-diaminoheptanedioate + ATP + UDP-N-acetylmuramate -> ADP + H+ + Phosphate + UDP-N-acetylmuramoyl-L-alanyl-D-gamma-glutamyl-meso-2,6-diaminopimelate  (cytosol)
   Genes: WP_064978228.1

8. GlcNAc-anhMurNAc transport in via proton symport (periplasm)
   N-Acetyl-D-glucosamine(anhydrous)N-Acetylmuramic acid [periplasm] + H+ [periplasm] -> N-Acetyl-D-glucosamine(anhydrous)N-Acetylmuramic acid [cytosol] + H+ [cytosol]
   Genes: WP_064978079.1

9. N-Acetyl-D-glucosamine(anhydrous)N-Acetylmuramyl beta -1,4-N-acetylglucosaminidase
   N-Acetyl-D-glucosamine(anhydrous)N-Acetylmuramic acid + H2O -> N-Acetyl-D-glucosamine + 1,6-anhydrous-N-Acetylmuramate  (cytosol)
   Genes: nagZ

10. N-acetylglucosamine kinase, EC 2.7.1.59
   N-Acetyl-D-glucosamine + ATP -> N-Acetyl-D-glucosamine 6-phosphate + ADP + H+  (cytosol)
   Genes: WP_064977829.1

11. 1,6-anhydrous-N-Acetylmuramate kinase
   1,6-anhydrous-N-Acetylmuramate + ATP + H2O -> N-acetylmuramate 6-phosphate + ADP + H+  (cytosol)
   Genes: WP_064977910.1

12. GlcNAc-anhMurNAc tripeptide transport in via proton symport (periplasm)
   N-Acetyl-D-glucosamine(anhydrous)N-Acetylmuramyl-tripeptide [periplasm] + H+ [periplasm] -> N-Acetyl-D-glucosamine(anhydrous)N-Acetylmuramyl-tripeptide [cytosol] + H+ [cytosol]
   Genes: WP_064978079.1

13. N-Acetyl-D-glucosamine(anhydrous)N-Acetylmuramyl-tripeptide amidase
   N-Acetyl-D-glucosamine(anhydrous)N-Acetylmuramyl-tripeptide + H2O -> L-alanine-D-glutamate-meso-2,6-diaminoheptanedioate + N-Acetyl-D-glucosamine(anhydrous)N-Acetylmuramic acid  (cytosol)
   Genes: WP_064978409.1

14. N-Acetyl-D-glucosamine(anhydrous)N-Acetylmuramyl-tripeptide beta -1,4-N-acetylglucosaminidase
   N-Acetyl-D-glucosamine(anhydrous)N-Acetylmuramyl-tripeptide + H2O -> N-Acetyl-D-glucosamine + 1,6-anhydrous-N-Acetylmuramyl-tripeptide  (cytosol)
   Genes: nagZ

15. Anhydrous-N-Acetylmuramyl-tripeptide amidase
   1,6-anhydrous-N-Acetylmuramyl-tripeptide + H2O -> L-alanine-D-glutamate-meso-2,6-diaminoheptanedioate + 1,6-anhydrous-N-Acetylmuramate  (cytosol)
   Genes: WP_064978409.1

16. N-Acetyl-D-glucosamine(anhydrous)N-Acetylmuramyl-tetrapeptide amidase (periplasm)
   N-Acetyl-D-glucosamine(anhydrous)N-Acetylmuramyl-tetrapeptide + H2O -> L-alanine-D-glutamate-meso-2,6-diaminoheptanedioate-D-alanine + N-Acetyl-D-glucosamine(anhydrous)N-Acetylmuramic acid  (periplasm)
   Genes: WP_064978246.1

17. Tetrapeptide (LalaDgluMdapDala) transport via ABC system (periplasm)
   ATP [cytosol] + H2O [cytosol] + L-alanine-D-glutamate-meso-2,6-diaminoheptanedioate-D-alanine [periplasm] -> L-alanine-D-glutamate-meso-2,6-diaminoheptanedioate-D-alanine [cytosol] + ADP [cytosol] + H+ [cytosol] + Phosphate [cytosol]
   Genes: oppC and oppB and WP_064977501.1 and WP_064978442.1 and WP_082935584.1

18. UDP-N-acetylmuramate:L-alanyl-gamma-D-glutamyl-meso-diaminopimelate-D-alanine ligase
   L-alanine-D-glutamate-meso-2,6-diaminoheptanedioate-D-alanine + ATP + UDP-N-acetylmuramate -> ADP + H+ + Phosphate + UDP-N-acetylmuramoyl-L-alanyl-D-gamma-glutamyl-meso-2,6-diaminopimelate-D-alanine  (cytosol)
   Genes: WP_064978228.1

19. UDP-N-acetylmuramoyl-L-alanyl-D-gamma-glutamyl-meso-2,6-diaminopimelate-D-alanine L,D-carboxypeptidase
   H2O + UDP-N-acetylmuramoyl-L-alanyl-D-gamma-glutamyl-meso-2,6-diaminopimelate-D-alanine -> D-Alanine + UDP-N-acetylmuramoyl-L-alanyl-D-gamma-glutamyl-meso-2,6-diaminopimelate  (cytosol)

20. GlcNAc-anhMurNAc tetrapeptide transport in via proton symport (periplasm)
   N-Acetyl-D-glucosamine(anhydrous)N-Acetylmuramyl-tetrapeptide [periplasm] + H+ [periplasm] -> N-Acetyl-D-glucosamine(anhydrous)N-Acetylmuramyl-tetrapeptide [cytosol] + H+ [cytosol]
   Genes: WP_064978079.1

21. N-Acetyl-D-glucosamine(anhydrous)N-Acetylmuramyl-tetrapeptide amidase
   N-Acetyl-D-glucosamine(anhydrous)N-Acetylmuramyl-tetrapeptide + H2O -> L-alanine-D-glutamate-meso-2,6-diaminoheptanedioate-D-alanine + N-Acetyl-D-glucosamine(anhydrous)N-Acetylmuramic acid  (cytosol)
   Genes: WP_064978409.1

22. N-Acetyl-D-glucosamine(anhydrous)N-Acetylmuramyl-tetrapeptide beta -1,4-N-acetylglucosaminidase
   N-Acetyl-D-glucosamine(anhydrous)N-Acetylmuramyl-tetrapeptide + H2O -> N-Acetyl-D-glucosamine + 1,6-anhydrous-N-Acetylmuramyl-tetrapeptide  (cytosol)
   Genes: nagZ

23. Anhydrous-N-Acetylmuramyl-tetrapeptide amidase
   1,6-anhydrous-N-Acetylmuramyl-tetrapeptide + H2O -> L-alanine-D-glutamate-meso-2,6-diaminoheptanedioate-D-alanine + 1,6-anhydrous-N-Acetylmuramate  (cytosol)
   Genes: WP_064978409.1

24. Murein D,D-endopeptidase (murein5px4p) (periplasm)
   H2O + Two disacharide linked murein units, pentapeptide crosslinked tetrapeptide (A2pm->D-ala) (middle of chain) -> Two linked disacharide pentapeptide and tetrapeptide murein units (uncrosslinked, middle of chain)  (periplasm)
   Genes: pbpG or WP_064977422.1 or WP_064978181.1

25. Murein D,D-endopeptidase (murein4px4px4p) (periplasm)
   H2O + Three disacharide linked murein units (tetrapeptide crosslinked tetrapeptide (A2pm->D-ala) & tetrapeptide corsslinked tetrapeptide (A2pm->D-ala)) (middle of chain) -> Three disacharide linked murein units (tetrapeptide crosslinked tetrapeptide (A2pm->D-ala), one uncrosslinked tetrapaptide) (middle of chain)  (periplasm)
   Genes: pbpG or WP_064977422.1 or WP_064978181.1

26. Murein lytic transglycosylase (murein4px4p4p) (periplasm)
   Three disacharide linked murein units (tetrapeptide crosslinked tetrapeptide (A2pm->D-ala), one uncrosslinked tetrapaptide) (middle of chain) -> N-Acetyl-D-glucosamine(anhydrous)N-Acetylmuramyl-tetrapeptide + Two disacharide linked murein units, tetrapeptide corsslinked tetrapeptide (A2pm->D-ala) (middle of chain)  (periplasm)
   Genes: LPH35_RS08430 or LPH35_RS13345 or WP_047708176.1 or WP_064977221.1 or WP_064977246.1 or WP_064978029.1 or WP_064978508.1

27. Murein D,D-endopeptidase (murein4px4p) (periplasm)
   H2O + Two disacharide linked murein units, tetrapeptide corsslinked tetrapeptide (A2pm->D-ala) (middle of chain) -> Two linked disacharide tetrapeptide murein units (uncrosslinked, middle of chain)  (periplasm)
   Genes: pbpG or WP_064977422.1 or WP_064978181.1

28. Murein lytic transglycosylase (murein4p4p) (periplasm)
   Two linked disacharide tetrapeptide murein units (uncrosslinked, middle of chain) -> 2 N-Acetyl-D-glucosamine(anhydrous)N-Acetylmuramyl-tetrapeptide  (periplasm)
   Genes: LPH35_RS08430 or LPH35_RS13345 or WP_047708176.1 or WP_064977221.1 or WP_064977246.1 or WP_064978029.1 or WP_064978508.1

29. Murein L,D-endopeptidase (murein5px3p) (periplasm)
   H2O + Two disacharide linked murein units, pentapeptide corsslinked tripeptide (A2pm->A2pm) (middle of chain) -> Two linked disacharide pentapeptide and tripeptide murein units (uncrosslinked, middle of chain)  (periplasm)
   Genes: bepA or WP_010864223.1 or WP_064977420.1 or WP_064978023.1 or WP_064978287.1 or WP_082935438.1

30. Murein lytic transglycosylase (murein3p3p) (periplasm)
   Two linked disacharide tripeptide murein units (uncrosslinked, middle of chain) -> 2 N-Acetyl-D-glucosamine(anhydrous)N-Acetylmuramyl-tripeptide  (periplasm)
   Genes: LPH35_RS08430 or LPH35_RS13345 or WP_047708176.1 or WP_064977221.1 or WP_064977246.1 or WP_064978029.1 or WP_064978508.1

Genes: oppC, LPH35_RS03055, oppB, WP_064977501.1, WP_064978442.1, WP_082935584.1, WP_064977829.1, WP_064978409.1, WP_064978246.1, nagZ, WP_064978079.1, WP_064977910.1, WP_064978075.1, pbpG, WP_064977422.1, WP_064978181.1, bepA, WP_010864223.1, WP_064977420.1, WP_064978023.1, WP_064978287.1, WP_082935438.1, LPH35_RS08430, LPH35_RS13345, WP_047708176.1, WP_064977221.1, WP_064977246.1, WP_064978029.1, WP_064978508.1, WP_064978228.1